One subsystem of The Consensus Genome-Scale Metabolic Model of Yeast (SysBioChalmers/overflow), a genome-scale metabolic model of Saccharomyces cerevisiae S288C: 713 reactions and 32 genes (part 5 of 8).

- 0.0427383 prot_Q06510 [cytoplasm] + cardiolipin (1-18:1, 2-16:1, 3-16:0, 4-18:1) [mitochondrial membrane] + 1-acylglycerophosphocholine (16:0) [mitochondrial membrane] -> monolysocardiolipin (2-16:1, 3-16:0, 4-18:1) [mitochondrial membrane] + phosphatidylcholine (1-16:0, 2-18:1) [mitochondrial membrane]. MLCL (2-16:1, 3-16:0, 4-18:1):PC (1-16:0, 2-18:1) acyltransferase, mitochondrial membrane (reversible) (EC 2.3.1.23), encoded by TAZ1. PMID 22345606.
- 0.0427383 prot_Q06510 [cytoplasm] + monolysocardiolipin (2-16:1, 3-16:0, 4-18:1) [mitochondrial membrane] + phosphatidylcholine (1-16:1, 2-18:1) [mitochondrial membrane] -> cardiolipin (1-18:1, 2-16:1, 3-16:0, 4-18:1) [mitochondrial membrane] + 1-acylglycerophosphocholine (16:1) [mitochondrial membrane]. MLCL (2-16:1, 3-16:0, 4-18:1):PC (1-16:1, 2-18:1) acyltransferase, mitochondrial membrane (EC 2.3.1.23), encoded by TAZ1. PMID 22345606.
- 0.0427383 prot_Q06510 [cytoplasm] + cardiolipin (1-18:1, 2-16:1, 3-16:0, 4-18:1) [mitochondrial membrane] + 1-acylglycerophosphocholine (16:1) [mitochondrial membrane] -> monolysocardiolipin (2-16:1, 3-16:0, 4-18:1) [mitochondrial membrane] + phosphatidylcholine (1-16:1, 2-18:1) [mitochondrial membrane]. MLCL (2-16:1, 3-16:0, 4-18:1):PC (1-16:1, 2-18:1) acyltransferase, mitochondrial membrane (reversible) (EC 2.3.1.23), encoded by TAZ1. PMID 22345606.
- 0.0427383 prot_Q06510 [cytoplasm] + monolysocardiolipin (2-16:1, 3-16:0, 4-18:1) [mitochondrial membrane] + phosphatidylcholine (1-18:0, 2-18:1) [mitochondrial membrane] -> cardiolipin (1-18:1, 2-16:1, 3-16:0, 4-18:1) [mitochondrial membrane] + 1-acylglycerophosphocholine (18:0) [mitochondrial membrane]. MLCL (2-16:1, 3-16:0, 4-18:1):PC (1-18:0, 2-18:1) acyltransferase, mitochondrial membrane (EC 2.3.1.23), encoded by TAZ1. PMID 22345606.
- 0.0427383 prot_Q06510 [cytoplasm] + cardiolipin (1-18:1, 2-16:1, 3-16:0, 4-18:1) [mitochondrial membrane] + 1-acylglycerophosphocholine (18:0) [mitochondrial membrane] -> monolysocardiolipin (2-16:1, 3-16:0, 4-18:1) [mitochondrial membrane] + phosphatidylcholine (1-18:0, 2-18:1) [mitochondrial membrane]. MLCL (2-16:1, 3-16:0, 4-18:1):PC (1-18:0, 2-18:1) acyltransferase, mitochondrial membrane (reversible) (EC 2.3.1.23), encoded by TAZ1. PMID 22345606.
- 0.0427383 prot_Q06510 [cytoplasm] + monolysocardiolipin (2-18:1, 3-16:0, 4-16:1) [mitochondrial membrane] + phosphatidylcholine (1-18:0, 2-18:1) [mitochondrial membrane] -> 1-acylglycerophosphocholine (18:0) [mitochondrial membrane] + cardiolipin (1-18:1, 2-18:1, 3-16:0, 4-16:1) [mitochondrial membrane]. MLCL (2-18:1, 3-16:0, 4-16:1):PC (1-18:0, 2-18:1) acyltransferase, mitochondrial membrane (EC 2.3.1.23), encoded by TAZ1. PMID 22345606.
- 0.0427383 prot_Q06510 [cytoplasm] + cardiolipin (1-16:1, 2-18:1, 3-16:0, 4-16:1) [mitochondrial membrane] + 1-acylglycerophosphocholine (18:0) [mitochondrial membrane] -> monolysocardiolipin (2-18:1, 3-16:0, 4-16:1) [mitochondrial membrane] + phosphatidylcholine (1-18:0, 2-16:1) [mitochondrial membrane]. MLCL (2-18:1, 3-16:0, 4-16:1):PC (1-18:0, 2-16:1) acyltransferase, mitochondrial membrane (reversible) (EC 2.3.1.23), encoded by TAZ1. PMID 22345606.
- 0.0427383 prot_Q06510 [cytoplasm] + monolysocardiolipin (2-18:1, 3-16:0, 4-16:1) [mitochondrial membrane] + phosphatidylcholine (1-16:0, 2-16:1) [mitochondrial membrane] -> cardiolipin (1-16:1, 2-18:1, 3-16:0, 4-16:1) [mitochondrial membrane] + 1-acylglycerophosphocholine (16:0) [mitochondrial membrane]. MLCL (2-18:1, 3-16:0, 4-16:1):PC (1-16:0, 2-16:1) acyltransferase, mitochondrial membrane (EC 2.3.1.23), encoded by TAZ1. PMID 22345606.
- 8.10821 prot_P53264 [cytoplasm] + H2O [mitochondrial membrane] + cardiolipin (1-16:1, 2-18:1, 3-16:0, 4-16:1) [mitochondrial membrane] -> H+ [mitochondrial membrane] + palmitate [mitochondrial membrane] + monolysocardiolipin (1-16:1, 2-18:1, 4-16:1) [mitochondrial membrane]. CL (1-16:1, 2-18:1, 3-16:0, 4-16:1) phospholipase (3-position), mitochondrial membrane (EC 3.5.1.-), encoded by CLD1. PMID 22345606.
- 0.0427383 prot_Q06510 [cytoplasm] + monolysocardiolipin (1-16:1, 2-18:1, 4-16:1) [mitochondrial membrane] + phosphatidylcholine (1-16:0, 2-16:1) [mitochondrial membrane] -> cardiolipin (1-16:1, 2-18:1, 3-16:1, 4-16:1) [mitochondrial membrane] + 1-acylglycerophosphocholine (16:0) [mitochondrial membrane]. MLCL (1-16:1, 2-18:1, 4-16:1):PC (1-16:0, 2-16:1) acyltransferase, mitochondrial membrane (EC 2.3.1.23), encoded by TAZ1. PMID 22345606.
- 0.0427383 prot_Q06510 [cytoplasm] + cardiolipin (1-16:1, 2-18:1, 3-16:1, 4-16:1) [mitochondrial membrane] + 1-acylglycerophosphocholine (16:0) [mitochondrial membrane] -> monolysocardiolipin (2-18:1, 3-16:1, 4-16:1) [mitochondrial membrane] + phosphatidylcholine (1-16:0, 2-16:1) [mitochondrial membrane]. MLCL (2-18:1, 3-16:1, 4-16:1):PC (1-16:0, 2-16:1) acyltransferase, mitochondrial membrane (reversible) (EC 2.3.1.23), encoded by TAZ1. PMID 22345606.
- 0.0427383 prot_Q06510 [cytoplasm] + monolysocardiolipin (2-18:1, 3-16:1, 4-16:1) [mitochondrial membrane] + phosphatidylcholine (1-16:0, 2-16:1) [mitochondrial membrane] -> cardiolipin (1-16:1, 2-18:1, 3-16:1, 4-16:1) [mitochondrial membrane] + 1-acylglycerophosphocholine (16:0) [mitochondrial membrane]. MLCL (2-18:1, 3-16:1, 4-16:1):PC (1-16:0, 2-16:1) acyltransferase, mitochondrial membrane (EC 2.3.1.23), encoded by TAZ1. PMID 22345606.
- 0.0427383 prot_Q06510 [cytoplasm] + cardiolipin (1-16:1, 2-18:1, 3-16:1, 4-16:1) [mitochondrial membrane] + 1-acylglycerophosphocholine (16:1) [mitochondrial membrane] -> monolysocardiolipin (2-18:1, 3-16:1, 4-16:1) [mitochondrial membrane] + phosphatidylcholine (1-16:1, 2-16:1) [mitochondrial membrane]. MLCL (2-18:1, 3-16:1, 4-16:1):PC (1-16:1, 2-16:1) acyltransferase, mitochondrial membrane (reversible) (EC 2.3.1.23), encoded by TAZ1. PMID 22345606.
- 0.0427383 prot_Q06510 [cytoplasm] + monolysocardiolipin (2-18:1, 3-16:1, 4-16:1) [mitochondrial membrane] + phosphatidylcholine (1-16:1, 2-16:1) [mitochondrial membrane] -> cardiolipin (1-16:1, 2-18:1, 3-16:1, 4-16:1) [mitochondrial membrane] + 1-acylglycerophosphocholine (16:1) [mitochondrial membrane]. MLCL (2-18:1, 3-16:1, 4-16:1):PC (1-16:1, 2-16:1) acyltransferase, mitochondrial membrane (EC 2.3.1.23), encoded by TAZ1. PMID 22345606.
- 0.0427383 prot_Q06510 [cytoplasm] + cardiolipin (1-16:1, 2-18:1, 3-16:1, 4-16:1) [mitochondrial membrane] + 1-acylglycerophosphocholine (18:0) [mitochondrial membrane] -> monolysocardiolipin (2-18:1, 3-16:1, 4-16:1) [mitochondrial membrane] + phosphatidylcholine (1-18:0, 2-16:1) [mitochondrial membrane]. MLCL (2-18:1, 3-16:1, 4-16:1):PC (1-18:0, 2-16:1) acyltransferase, mitochondrial membrane (reversible) (EC 2.3.1.23), encoded by TAZ1. PMID 22345606.
- 0.0427383 prot_Q06510 [cytoplasm] + monolysocardiolipin (2-18:1, 3-16:1, 4-16:1) [mitochondrial membrane] + phosphatidylcholine (1-18:0, 2-16:1) [mitochondrial membrane] -> cardiolipin (1-16:1, 2-18:1, 3-16:1, 4-16:1) [mitochondrial membrane] + 1-acylglycerophosphocholine (18:0) [mitochondrial membrane]. MLCL (2-18:1, 3-16:1, 4-16:1):PC (1-18:0, 2-16:1) acyltransferase, mitochondrial membrane (EC 2.3.1.23), encoded by TAZ1. PMID 22345606.
- 0.0427383 prot_Q06510 [cytoplasm] + cardiolipin (1-16:1, 2-18:1, 3-16:1, 4-16:1) [mitochondrial membrane] + 1-acylglycerophosphocholine (18:1) [mitochondrial membrane] -> monolysocardiolipin (2-18:1, 3-16:1, 4-16:1) [mitochondrial membrane] + phosphatidylcholine (1-18:1, 2-16:1) [mitochondrial membrane]. MLCL (2-18:1, 3-16:1, 4-16:1):PC (1-18:1, 2-16:1) acyltransferase, mitochondrial membrane (reversible) (EC 2.3.1.23), encoded by TAZ1. PMID 22345606.
- 0.0427383 prot_Q06510 [cytoplasm] + monolysocardiolipin (2-18:1, 3-16:1, 4-16:1) [mitochondrial membrane] + phosphatidylcholine (1-18:1, 2-16:1) [mitochondrial membrane] -> cardiolipin (1-16:1, 2-18:1, 3-16:1, 4-16:1) [mitochondrial membrane] + 1-acylglycerophosphocholine (18:1) [mitochondrial membrane]. MLCL (2-18:1, 3-16:1, 4-16:1):PC (1-18:1, 2-16:1) acyltransferase, mitochondrial membrane (EC 2.3.1.23), encoded by TAZ1. PMID 22345606.
- 0.0427383 prot_Q06510 [cytoplasm] + cardiolipin (1-16:1, 2-18:1, 3-16:1, 4-16:1) [mitochondrial membrane] + 1-acylglycerophosphocholine (16:0) [mitochondrial membrane] -> monolysocardiolipin (1-16:1, 2-18:1, 4-16:1) [mitochondrial membrane] + phosphatidylcholine (1-16:0, 2-16:1) [mitochondrial membrane]. MLCL (1-16:1, 2-18:1, 4-16:1):PC (1-16:0, 2-16:1) acyltransferase, mitochondrial membrane (reversible) (EC 2.3.1.23), encoded by TAZ1. PMID 22345606.
- 0.0427383 prot_Q06510 [cytoplasm] + monolysocardiolipin (1-16:1, 2-18:1, 4-16:1) [mitochondrial membrane] + phosphatidylcholine (1-16:1, 2-16:1) [mitochondrial membrane] -> cardiolipin (1-16:1, 2-18:1, 3-16:1, 4-16:1) [mitochondrial membrane] + 1-acylglycerophosphocholine (16:1) [mitochondrial membrane]. MLCL (1-16:1, 2-18:1, 4-16:1):PC (1-16:1, 2-16:1) acyltransferase, mitochondrial membrane (EC 2.3.1.23), encoded by TAZ1. PMID 22345606.
- 0.0427383 prot_Q06510 [cytoplasm] + cardiolipin (1-16:1, 2-18:1, 3-16:1, 4-16:1) [mitochondrial membrane] + 1-acylglycerophosphocholine (16:1) [mitochondrial membrane] -> monolysocardiolipin (1-16:1, 2-18:1, 4-16:1) [mitochondrial membrane] + phosphatidylcholine (1-16:1, 2-16:1) [mitochondrial membrane]. MLCL (1-16:1, 2-18:1, 4-16:1):PC (1-16:1, 2-16:1) acyltransferase, mitochondrial membrane (reversible) (EC 2.3.1.23), encoded by TAZ1. PMID 22345606.
- 0.0427383 prot_Q06510 [cytoplasm] + monolysocardiolipin (1-16:1, 2-18:1, 4-16:1) [mitochondrial membrane] + phosphatidylcholine (1-18:0, 2-16:1) [mitochondrial membrane] -> cardiolipin (1-16:1, 2-18:1, 3-16:1, 4-16:1) [mitochondrial membrane] + 1-acylglycerophosphocholine (18:0) [mitochondrial membrane]. MLCL (1-16:1, 2-18:1, 4-16:1):PC (1-18:0, 2-16:1) acyltransferase, mitochondrial membrane (EC 2.3.1.23), encoded by TAZ1. PMID 22345606.
- 0.0427383 prot_Q06510 [cytoplasm] + cardiolipin (1-16:1, 2-18:1, 3-16:1, 4-16:1) [mitochondrial membrane] + 1-acylglycerophosphocholine (18:0) [mitochondrial membrane] -> monolysocardiolipin (1-16:1, 2-18:1, 4-16:1) [mitochondrial membrane] + phosphatidylcholine (1-18:0, 2-16:1) [mitochondrial membrane]. MLCL (1-16:1, 2-18:1, 4-16:1):PC (1-18:0, 2-16:1) acyltransferase, mitochondrial membrane (reversible) (EC 2.3.1.23), encoded by TAZ1. PMID 22345606.
- 0.0427383 prot_Q06510 [cytoplasm] + monolysocardiolipin (1-16:1, 2-18:1, 4-16:1) [mitochondrial membrane] + phosphatidylcholine (1-18:1, 2-16:1) [mitochondrial membrane] -> cardiolipin (1-16:1, 2-18:1, 3-16:1, 4-16:1) [mitochondrial membrane] + 1-acylglycerophosphocholine (18:1) [mitochondrial membrane]. MLCL (1-16:1, 2-18:1, 4-16:1):PC (1-18:1, 2-16:1) acyltransferase, mitochondrial membrane (EC 2.3.1.23), encoded by TAZ1. PMID 22345606.
- 0.0427383 prot_Q06510 [cytoplasm] + cardiolipin (1-16:1, 2-18:1, 3-16:1, 4-16:1) [mitochondrial membrane] + 1-acylglycerophosphocholine (18:1) [mitochondrial membrane] -> monolysocardiolipin (1-16:1, 2-18:1, 4-16:1) [mitochondrial membrane] + phosphatidylcholine (1-18:1, 2-16:1) [mitochondrial membrane]. MLCL (1-16:1, 2-18:1, 4-16:1):PC (1-18:1, 2-16:1) acyltransferase, mitochondrial membrane (reversible) (EC 2.3.1.23), encoded by TAZ1. PMID 22345606.
- 0.0427383 prot_Q06510 [cytoplasm] + monolysocardiolipin (1-16:1, 2-18:1, 4-16:1) [mitochondrial membrane] + phosphatidylcholine (1-16:0, 2-18:1) [mitochondrial membrane] -> cardiolipin (1-16:1, 2-18:1, 3-18:1, 4-16:1) [mitochondrial membrane] + 1-acylglycerophosphocholine (16:0) [mitochondrial membrane]. MLCL (1-16:1, 2-18:1, 4-16:1):PC (1-16:0, 2-18:1) acyltransferase, mitochondrial membrane (EC 2.3.1.23), encoded by TAZ1. PMID 22345606.
- 0.0427383 prot_Q06510 [cytoplasm] + cardiolipin (1-16:1, 2-18:1, 3-18:1, 4-16:1) [mitochondrial membrane] + 1-acylglycerophosphocholine (16:0) [mitochondrial membrane] -> monolysocardiolipin (2-18:1, 3-18:1, 4-16:1) [mitochondrial membrane] + phosphatidylcholine (1-16:0, 2-16:1) [mitochondrial membrane]. MLCL (2-18:1, 3-18:1, 4-16:1):PC (1-16:0, 2-16:1) acyltransferase, mitochondrial membrane (reversible) (EC 2.3.1.23), encoded by TAZ1. PMID 22345606.
- 0.0427383 prot_Q06510 [cytoplasm] + monolysocardiolipin (2-18:1, 3-18:1, 4-16:1) [mitochondrial membrane] + phosphatidylcholine (1-16:0, 2-16:1) [mitochondrial membrane] -> cardiolipin (1-16:1, 2-18:1, 3-18:1, 4-16:1) [mitochondrial membrane] + 1-acylglycerophosphocholine (16:0) [mitochondrial membrane]. MLCL (2-18:1, 3-18:1, 4-16:1):PC (1-16:0, 2-16:1) acyltransferase, mitochondrial membrane (EC 2.3.1.23), encoded by TAZ1. PMID 22345606.
- 0.0427383 prot_Q06510 [cytoplasm] + cardiolipin (1-16:1, 2-18:1, 3-18:1, 4-16:1) [mitochondrial membrane] + 1-acylglycerophosphocholine (16:1) [mitochondrial membrane] -> monolysocardiolipin (2-18:1, 3-18:1, 4-16:1) [mitochondrial membrane] + phosphatidylcholine (1-16:1, 2-16:1) [mitochondrial membrane]. MLCL (2-18:1, 3-18:1, 4-16:1):PC (1-16:1, 2-16:1) acyltransferase, mitochondrial membrane (reversible) (EC 2.3.1.23), encoded by TAZ1. PMID 22345606.
- 0.0427383 prot_Q06510 [cytoplasm] + monolysocardiolipin (2-18:1, 3-18:1, 4-16:1) [mitochondrial membrane] + phosphatidylcholine (1-16:1, 2-16:1) [mitochondrial membrane] -> cardiolipin (1-16:1, 2-18:1, 3-18:1, 4-16:1) [mitochondrial membrane] + 1-acylglycerophosphocholine (16:1) [mitochondrial membrane]. MLCL (2-18:1, 3-18:1, 4-16:1):PC (1-16:1, 2-16:1) acyltransferase, mitochondrial membrane (EC 2.3.1.23), encoded by TAZ1. PMID 22345606.
- 0.0427383 prot_Q06510 [cytoplasm] + cardiolipin (1-16:1, 2-18:1, 3-18:1, 4-16:1) [mitochondrial membrane] + 1-acylglycerophosphocholine (18:0) [mitochondrial membrane] -> monolysocardiolipin (2-18:1, 3-18:1, 4-16:1) [mitochondrial membrane] + phosphatidylcholine (1-18:0, 2-16:1) [mitochondrial membrane]. MLCL (2-18:1, 3-18:1, 4-16:1):PC (1-18:0, 2-16:1) acyltransferase, mitochondrial membrane (reversible) (EC 2.3.1.23), encoded by TAZ1. PMID 22345606.
- 0.0427383 prot_Q06510 [cytoplasm] + monolysocardiolipin (2-18:1, 3-18:1, 4-16:1) [mitochondrial membrane] + phosphatidylcholine (1-18:0, 2-16:1) [mitochondrial membrane] -> cardiolipin (1-16:1, 2-18:1, 3-18:1, 4-16:1) [mitochondrial membrane] + 1-acylglycerophosphocholine (18:0) [mitochondrial membrane]. MLCL (2-18:1, 3-18:1, 4-16:1):PC (1-18:0, 2-16:1) acyltransferase, mitochondrial membrane (EC 2.3.1.23), encoded by TAZ1. PMID 22345606.
- 0.0427383 prot_Q06510 [cytoplasm] + cardiolipin (1-16:1, 2-18:1, 3-18:1, 4-16:1) [mitochondrial membrane] + 1-acylglycerophosphocholine (18:1) [mitochondrial membrane] -> monolysocardiolipin (2-18:1, 3-18:1, 4-16:1) [mitochondrial membrane] + phosphatidylcholine (1-18:1, 2-16:1) [mitochondrial membrane]. MLCL (2-18:1, 3-18:1, 4-16:1):PC (1-18:1, 2-16:1) acyltransferase, mitochondrial membrane (reversible) (EC 2.3.1.23), encoded by TAZ1. PMID 22345606.
- 0.0427383 prot_Q06510 [cytoplasm] + monolysocardiolipin (2-18:1, 3-18:1, 4-16:1) [mitochondrial membrane] + phosphatidylcholine (1-18:1, 2-16:1) [mitochondrial membrane] -> cardiolipin (1-16:1, 2-18:1, 3-18:1, 4-16:1) [mitochondrial membrane] + 1-acylglycerophosphocholine (18:1) [mitochondrial membrane]. MLCL (2-18:1, 3-18:1, 4-16:1):PC (1-18:1, 2-16:1) acyltransferase, mitochondrial membrane (EC 2.3.1.23), encoded by TAZ1. PMID 22345606.
- 0.0427383 prot_Q06510 [cytoplasm] + cardiolipin (1-16:1, 2-18:1, 3-18:1, 4-16:1) [mitochondrial membrane] + 1-acylglycerophosphocholine (16:0) [mitochondrial membrane] -> monolysocardiolipin (1-16:1, 2-18:1, 4-16:1) [mitochondrial membrane] + phosphatidylcholine (1-16:0, 2-18:1) [mitochondrial membrane]. MLCL (1-16:1, 2-18:1, 4-16:1):PC (1-16:0, 2-18:1) acyltransferase, mitochondrial membrane (reversible) (EC 2.3.1.23), encoded by TAZ1. PMID 22345606.
- 0.0427383 prot_Q06510 [cytoplasm] + monolysocardiolipin (1-16:1, 2-18:1, 4-16:1) [mitochondrial membrane] + phosphatidylcholine (1-16:1, 2-18:1) [mitochondrial membrane] -> cardiolipin (1-16:1, 2-18:1, 3-18:1, 4-16:1) [mitochondrial membrane] + 1-acylglycerophosphocholine (16:1) [mitochondrial membrane]. MLCL (1-16:1, 2-18:1, 4-16:1):PC (1-16:1, 2-18:1) acyltransferase, mitochondrial membrane (EC 2.3.1.23), encoded by TAZ1. PMID 22345606.
- 0.0427383 prot_Q06510 [cytoplasm] + cardiolipin (1-16:1, 2-18:1, 3-18:1, 4-16:1) [mitochondrial membrane] + 1-acylglycerophosphocholine (16:1) [mitochondrial membrane] -> monolysocardiolipin (1-16:1, 2-18:1, 4-16:1) [mitochondrial membrane] + phosphatidylcholine (1-16:1, 2-18:1) [mitochondrial membrane]. MLCL (1-16:1, 2-18:1, 4-16:1):PC (1-16:1, 2-18:1) acyltransferase, mitochondrial membrane (reversible) (EC 2.3.1.23), encoded by TAZ1. PMID 22345606.
- 0.0427383 prot_Q06510 [cytoplasm] + monolysocardiolipin (1-16:1, 2-18:1, 4-16:1) [mitochondrial membrane] + phosphatidylcholine (1-18:0, 2-18:1) [mitochondrial membrane] -> cardiolipin (1-16:1, 2-18:1, 3-18:1, 4-16:1) [mitochondrial membrane] + 1-acylglycerophosphocholine (18:0) [mitochondrial membrane]. MLCL (1-16:1, 2-18:1, 4-16:1):PC (1-18:0, 2-18:1) acyltransferase, mitochondrial membrane (EC 2.3.1.23), encoded by TAZ1. PMID 22345606.
- 0.0427383 prot_Q06510 [cytoplasm] + cardiolipin (1-16:1, 2-18:1, 3-18:1, 4-16:1) [mitochondrial membrane] + 1-acylglycerophosphocholine (18:0) [mitochondrial membrane] -> monolysocardiolipin (1-16:1, 2-18:1, 4-16:1) [mitochondrial membrane] + phosphatidylcholine (1-18:0, 2-18:1) [mitochondrial membrane]. MLCL (1-16:1, 2-18:1, 4-16:1):PC (1-18:0, 2-18:1) acyltransferase, mitochondrial membrane (reversible) (EC 2.3.1.23), encoded by TAZ1. PMID 22345606.
- 0.0427383 prot_Q06510 [cytoplasm] + monolysocardiolipin (1-16:1, 2-18:1, 4-16:1) [mitochondrial membrane] + phosphatidylcholine (1-18:1, 2-18:1) [mitochondrial membrane] -> cardiolipin (1-16:1, 2-18:1, 3-18:1, 4-16:1) [mitochondrial membrane] + 1-acylglycerophosphocholine (18:1) [mitochondrial membrane]. MLCL (1-16:1, 2-18:1, 4-16:1):PC (1-18:1, 2-18:1) acyltransferase, mitochondrial membrane (EC 2.3.1.23), encoded by TAZ1. PMID 22345606.
- 0.0427383 prot_Q06510 [cytoplasm] + cardiolipin (1-16:1, 2-18:1, 3-18:1, 4-16:1) [mitochondrial membrane] + 1-acylglycerophosphocholine (18:1) [mitochondrial membrane] -> monolysocardiolipin (1-16:1, 2-18:1, 4-16:1) [mitochondrial membrane] + phosphatidylcholine (1-18:1, 2-18:1) [mitochondrial membrane]. MLCL (1-16:1, 2-18:1, 4-16:1):PC (1-18:1, 2-18:1) acyltransferase, mitochondrial membrane (reversible) (EC 2.3.1.23), encoded by TAZ1. PMID 22345606.
- 0.0427383 prot_Q06510 [cytoplasm] + monolysocardiolipin (2-18:1, 3-16:1, 4-16:1) [mitochondrial membrane] + phosphatidylcholine (1-18:1, 2-18:1) [mitochondrial membrane] -> 1-acylglycerophosphocholine (18:1) [mitochondrial membrane] + cardiolipin (1-18:1, 2-18:1, 3-16:1, 4-16:1) [mitochondrial membrane]. MLCL (2-18:1, 3-16:1, 4-16:1):PC (1-18:1, 2-18:1) acyltransferase, mitochondrial membrane (EC 2.3.1.23), encoded by TAZ1. PMID 22345606.
- 0.0427383 prot_Q06510 [cytoplasm] + cardiolipin (1-18:1, 2-16:1, 3-16:0, 4-18:1) [mitochondrial membrane] + 1-acylglycerophosphocholine (18:1) [mitochondrial membrane] -> monolysocardiolipin (2-16:1, 3-16:0, 4-18:1) [mitochondrial membrane] + phosphatidylcholine (1-18:1, 2-18:1) [mitochondrial membrane]. MLCL (2-16:1, 3-16:0, 4-18:1):PC (1-18:1, 2-18:1) acyltransferase, mitochondrial membrane (reversible) (EC 2.3.1.23), encoded by TAZ1. PMID 22345606.
- 0.0427383 prot_Q06510 [cytoplasm] + monolysocardiolipin (2-18:1, 3-18:0, 4-16:1) [mitochondrial membrane] + phosphatidylcholine (1-18:1, 2-18:1) [mitochondrial membrane] -> 1-acylglycerophosphocholine (18:1) [mitochondrial membrane] + cardiolipin (1-18:1, 2-18:1, 3-18:0, 4-16:1) [mitochondrial membrane]. MLCL (2-18:1, 3-18:0, 4-16:1):PC (1-18:1, 2-18:1) acyltransferase, mitochondrial membrane (EC 2.3.1.23), encoded by TAZ1. PMID 22345606.
- 0.0427383 prot_Q06510 [cytoplasm] + cardiolipin (1-16:1, 2-18:1, 3-16:0, 4-16:1) [mitochondrial membrane] + 1-acylglycerophosphocholine (18:1) [mitochondrial membrane] -> monolysocardiolipin (2-18:1, 3-16:0, 4-16:1) [mitochondrial membrane] + phosphatidylcholine (1-18:1, 2-16:1) [mitochondrial membrane]. MLCL (2-18:1, 3-16:0, 4-16:1):PC (1-18:1, 2-16:1) acyltransferase, mitochondrial membrane (reversible) (EC 2.3.1.23), encoded by TAZ1. PMID 22345606.
- 0.0427383 prot_Q06510 [cytoplasm] + monolysocardiolipin (2-18:1, 3-16:0, 4-16:1) [mitochondrial membrane] + phosphatidylcholine (1-16:1, 2-16:1) [mitochondrial membrane] -> cardiolipin (1-16:1, 2-18:1, 3-16:0, 4-16:1) [mitochondrial membrane] + 1-acylglycerophosphocholine (16:1) [mitochondrial membrane]. MLCL (2-18:1, 3-16:0, 4-16:1):PC (1-16:1, 2-16:1) acyltransferase, mitochondrial membrane (EC 2.3.1.23), encoded by TAZ1. PMID 22345606.
- 0.0427383 prot_Q06510 [cytoplasm] + cardiolipin (1-16:1, 2-18:1, 3-16:0, 4-16:1) [mitochondrial membrane] + 1-acylglycerophosphocholine (16:0) [mitochondrial membrane] -> monolysocardiolipin (2-18:1, 3-16:0, 4-16:1) [mitochondrial membrane] + phosphatidylcholine (1-16:0, 2-16:1) [mitochondrial membrane]. MLCL (2-18:1, 3-16:0, 4-16:1):PC (1-16:0, 2-16:1) acyltransferase, mitochondrial membrane (reversible) (EC 2.3.1.23), encoded by TAZ1. PMID 22345606.
- 0.0427383 prot_Q06510 [cytoplasm] + monolysocardiolipin (2-18:1, 3-16:0, 4-16:1) [mitochondrial membrane] + phosphatidylcholine (1-18:0, 2-16:1) [mitochondrial membrane] -> cardiolipin (1-16:1, 2-18:1, 3-16:0, 4-16:1) [mitochondrial membrane] + 1-acylglycerophosphocholine (18:0) [mitochondrial membrane]. MLCL (2-18:1, 3-16:0, 4-16:1):PC (1-18:0, 2-16:1) acyltransferase, mitochondrial membrane (EC 2.3.1.23), encoded by TAZ1. PMID 22345606.
- 0.0427383 prot_Q06510 [cytoplasm] + cardiolipin (1-16:1, 2-18:1, 3-16:0, 4-16:1) [mitochondrial membrane] + 1-acylglycerophosphocholine (16:1) [mitochondrial membrane] -> monolysocardiolipin (2-18:1, 3-16:0, 4-16:1) [mitochondrial membrane] + phosphatidylcholine (1-16:1, 2-16:1) [mitochondrial membrane]. MLCL (2-18:1, 3-16:0, 4-16:1):PC (1-16:1, 2-16:1) acyltransferase, mitochondrial membrane (reversible) (EC 2.3.1.23), encoded by TAZ1. PMID 22345606.
- 0.0427383 prot_Q06510 [cytoplasm] + monolysocardiolipin (2-18:1, 3-16:0, 4-16:1) [mitochondrial membrane] + phosphatidylcholine (1-18:1, 2-16:1) [mitochondrial membrane] -> cardiolipin (1-16:1, 2-18:1, 3-16:0, 4-16:1) [mitochondrial membrane] + 1-acylglycerophosphocholine (18:1) [mitochondrial membrane]. MLCL (2-18:1, 3-16:0, 4-16:1):PC (1-18:1, 2-16:1) acyltransferase, mitochondrial membrane (EC 2.3.1.23), encoded by TAZ1. PMID 22345606.
- 0.0427383 prot_Q06510 [cytoplasm] + 1-acylglycerophosphocholine (18:1) [mitochondrial membrane] + cardiolipin (1-18:1, 2-18:1, 3-16:0, 4-16:1) [mitochondrial membrane] -> monolysocardiolipin (2-18:1, 3-16:0, 4-16:1) [mitochondrial membrane] + phosphatidylcholine (1-18:1, 2-18:1) [mitochondrial membrane]. MLCL (2-18:1, 3-16:0, 4-16:1):PC (1-18:1, 2-18:1) acyltransferase, mitochondrial membrane (reversible) (EC 2.3.1.23), encoded by TAZ1. PMID 22345606.
- 0.0427383 prot_Q06510 [cytoplasm] + monolysocardiolipin (2-18:1, 3-16:0, 4-16:1) [mitochondrial membrane] + phosphatidylcholine (1-16:0, 2-18:1) [mitochondrial membrane] -> 1-acylglycerophosphocholine (16:0) [mitochondrial membrane] + cardiolipin (1-18:1, 2-18:1, 3-16:0, 4-16:1) [mitochondrial membrane]. MLCL (2-18:1, 3-16:0, 4-16:1):PC (1-16:0, 2-18:1) acyltransferase, mitochondrial membrane (EC 2.3.1.23), encoded by TAZ1. PMID 22345606.
- 0.0427383 prot_Q06510 [cytoplasm] + 1-acylglycerophosphocholine (16:0) [mitochondrial membrane] + cardiolipin (1-18:1, 2-18:1, 3-16:0, 4-16:1) [mitochondrial membrane] -> monolysocardiolipin (2-18:1, 3-16:0, 4-16:1) [mitochondrial membrane] + phosphatidylcholine (1-16:0, 2-18:1) [mitochondrial membrane]. MLCL (2-18:1, 3-16:0, 4-16:1):PC (1-16:0, 2-18:1) acyltransferase, mitochondrial membrane (reversible) (EC 2.3.1.23), encoded by TAZ1. PMID 22345606.
- 0.0427383 prot_Q06510 [cytoplasm] + monolysocardiolipin (2-18:1, 3-16:0, 4-16:1) [mitochondrial membrane] + phosphatidylcholine (1-16:1, 2-18:1) [mitochondrial membrane] -> 1-acylglycerophosphocholine (16:1) [mitochondrial membrane] + cardiolipin (1-18:1, 2-18:1, 3-16:0, 4-16:1) [mitochondrial membrane]. MLCL (2-18:1, 3-16:0, 4-16:1):PC (1-16:1, 2-18:1) acyltransferase, mitochondrial membrane (EC 2.3.1.23), encoded by TAZ1. PMID 22345606.
- 0.0427383 prot_Q06510 [cytoplasm] + 1-acylglycerophosphocholine (16:1) [mitochondrial membrane] + cardiolipin (1-18:1, 2-18:1, 3-16:0, 4-16:1) [mitochondrial membrane] -> monolysocardiolipin (2-18:1, 3-16:0, 4-16:1) [mitochondrial membrane] + phosphatidylcholine (1-16:1, 2-18:1) [mitochondrial membrane]. MLCL (2-18:1, 3-16:0, 4-16:1):PC (1-16:1, 2-18:1) acyltransferase, mitochondrial membrane (reversible) (EC 2.3.1.23), encoded by TAZ1. PMID 22345606.
- 0.0427383 prot_Q06510 [cytoplasm] + monolysocardiolipin (2-18:1, 3-16:1, 4-16:1) [mitochondrial membrane] + phosphatidylcholine (1-16:1, 2-18:1) [mitochondrial membrane] -> 1-acylglycerophosphocholine (16:1) [mitochondrial membrane] + cardiolipin (1-18:1, 2-18:1, 3-16:1, 4-16:1) [mitochondrial membrane]. MLCL (2-18:1, 3-16:1, 4-16:1):PC (1-16:1, 2-18:1) acyltransferase, mitochondrial membrane (EC 2.3.1.23), encoded by TAZ1. PMID 22345606.
- 0.0427383 prot_Q06510 [cytoplasm] + 1-acylglycerophosphocholine (16:1) [mitochondrial membrane] + cardiolipin (1-18:1, 2-18:1, 3-16:1, 4-16:1) [mitochondrial membrane] -> monolysocardiolipin (2-18:1, 3-16:1, 4-16:1) [mitochondrial membrane] + phosphatidylcholine (1-16:1, 2-18:1) [mitochondrial membrane]. MLCL (2-18:1, 3-16:1, 4-16:1):PC (1-16:1, 2-18:1) acyltransferase, mitochondrial membrane (reversible) (EC 2.3.1.23), encoded by TAZ1. PMID 22345606.
- 0.0427383 prot_Q06510 [cytoplasm] + monolysocardiolipin (2-18:1, 3-16:1, 4-16:1) [mitochondrial membrane] + phosphatidylcholine (1-16:0, 2-18:1) [mitochondrial membrane] -> 1-acylglycerophosphocholine (16:0) [mitochondrial membrane] + cardiolipin (1-18:1, 2-18:1, 3-16:1, 4-16:1) [mitochondrial membrane]. MLCL (2-18:1, 3-16:1, 4-16:1):PC (1-16:0, 2-18:1) acyltransferase, mitochondrial membrane (EC 2.3.1.23), encoded by TAZ1. PMID 22345606.
- 0.0427383 prot_Q06510 [cytoplasm] + 1-acylglycerophosphocholine (16:0) [mitochondrial membrane] + cardiolipin (1-18:1, 2-18:1, 3-16:1, 4-16:1) [mitochondrial membrane] -> monolysocardiolipin (2-18:1, 3-16:1, 4-16:1) [mitochondrial membrane] + phosphatidylcholine (1-16:0, 2-18:1) [mitochondrial membrane]. MLCL (2-18:1, 3-16:1, 4-16:1):PC (1-16:0, 2-18:1) acyltransferase, mitochondrial membrane (reversible) (EC 2.3.1.23), encoded by TAZ1. PMID 22345606.
- 0.0427383 prot_Q06510 [cytoplasm] + monolysocardiolipin (2-18:1, 3-16:1, 4-16:1) [mitochondrial membrane] + phosphatidylcholine (1-18:0, 2-18:1) [mitochondrial membrane] -> 1-acylglycerophosphocholine (18:0) [mitochondrial membrane] + cardiolipin (1-18:1, 2-18:1, 3-16:1, 4-16:1) [mitochondrial membrane]. MLCL (2-18:1, 3-16:1, 4-16:1):PC (1-18:0, 2-18:1) acyltransferase, mitochondrial membrane (EC 2.3.1.23), encoded by TAZ1. PMID 22345606.
- 0.0427383 prot_Q06510 [cytoplasm] + 1-acylglycerophosphocholine (18:0) [mitochondrial membrane] + cardiolipin (1-18:1, 2-18:1, 3-16:0, 4-16:1) [mitochondrial membrane] -> monolysocardiolipin (2-18:1, 3-16:0, 4-16:1) [mitochondrial membrane] + phosphatidylcholine (1-18:0, 2-18:1) [mitochondrial membrane]. MLCL (2-18:1, 3-16:0, 4-16:1):PC (1-18:0, 2-18:1) acyltransferase, mitochondrial membrane (reversible) (EC 2.3.1.23), encoded by TAZ1. PMID 22345606.
- 0.0427383 prot_Q06510 [cytoplasm] + monolysocardiolipin (2-18:1, 3-18:0, 4-16:1) [mitochondrial membrane] + phosphatidylcholine (1-18:0, 2-18:1) [mitochondrial membrane] -> 1-acylglycerophosphocholine (18:0) [mitochondrial membrane] + cardiolipin (1-18:1, 2-18:1, 3-18:0, 4-16:1) [mitochondrial membrane]. MLCL (2-18:1, 3-18:0, 4-16:1):PC (1-18:0, 2-18:1) acyltransferase, mitochondrial membrane (EC 2.3.1.23), encoded by TAZ1. PMID 22345606.
- 0.0427383 prot_Q06510 [cytoplasm] + 1-acylglycerophosphocholine (18:0) [mitochondrial membrane] + cardiolipin (1-18:1, 2-18:1, 3-16:1, 4-16:1) [mitochondrial membrane] -> monolysocardiolipin (2-18:1, 3-16:1, 4-16:1) [mitochondrial membrane] + phosphatidylcholine (1-18:0, 2-18:1) [mitochondrial membrane]. MLCL (2-18:1, 3-16:1, 4-16:1):PC (1-18:0, 2-18:1) acyltransferase, mitochondrial membrane (reversible) (EC 2.3.1.23), encoded by TAZ1. PMID 22345606.
- 0.0427383 prot_Q06510 [cytoplasm] + monolysocardiolipin (2-18:1, 3-18:1, 4-16:1) [mitochondrial membrane] + phosphatidylcholine (1-18:0, 2-18:1) [mitochondrial membrane] -> 1-acylglycerophosphocholine (18:0) [mitochondrial membrane] + cardiolipin (1-18:1, 2-18:1, 3-18:1, 4-16:1) [mitochondrial membrane]. MLCL (2-18:1, 3-18:1, 4-16:1):PC (1-18:0, 2-18:1) acyltransferase, mitochondrial membrane (EC 2.3.1.23), encoded by TAZ1. PMID 22345606.
- 0.0427383 prot_Q06510 [cytoplasm] + cardiolipin (1-16:1, 2-18:1, 3-18:0, 4-16:1) [mitochondrial membrane] + 1-acylglycerophosphocholine (18:0) [mitochondrial membrane] -> monolysocardiolipin (2-18:1, 3-18:0, 4-16:1) [mitochondrial membrane] + phosphatidylcholine (1-18:0, 2-16:1) [mitochondrial membrane]. MLCL (2-18:1, 3-18:0, 4-16:1):PC (1-18:0, 2-16:1) acyltransferase, mitochondrial membrane (reversible) (EC 2.3.1.23), encoded by TAZ1. PMID 22345606.
- 0.0427383 prot_Q06510 [cytoplasm] + monolysocardiolipin (2-18:1, 3-18:0, 4-16:1) [mitochondrial membrane] + phosphatidylcholine (1-16:0, 2-16:1) [mitochondrial membrane] -> cardiolipin (1-16:1, 2-18:1, 3-18:0, 4-16:1) [mitochondrial membrane] + 1-acylglycerophosphocholine (16:0) [mitochondrial membrane]. MLCL (2-18:1, 3-18:0, 4-16:1):PC (1-16:0, 2-16:1) acyltransferase, mitochondrial membrane (EC 2.3.1.23), encoded by TAZ1. PMID 22345606.
- 8.10821 prot_P53264 [cytoplasm] + H2O [mitochondrial membrane] + cardiolipin (1-16:1, 2-18:1, 3-18:0, 4-16:1) [mitochondrial membrane] -> H+ [mitochondrial membrane] + stearate [mitochondrial membrane] + monolysocardiolipin (1-16:1, 2-18:1, 4-16:1) [mitochondrial membrane]. CL (1-16:1, 2-18:1, 3-18:0, 4-16:1) phospholipase (3-position), mitochondrial membrane (EC 3.5.1.-), encoded by CLD1. PMID 22345606.
- 0.0427383 prot_Q06510 [cytoplasm] + cardiolipin (1-16:1, 2-18:1, 3-18:0, 4-16:1) [mitochondrial membrane] + 1-acylglycerophosphocholine (16:0) [mitochondrial membrane] -> monolysocardiolipin (2-18:1, 3-18:0, 4-16:1) [mitochondrial membrane] + phosphatidylcholine (1-16:0, 2-16:1) [mitochondrial membrane]. MLCL (2-18:1, 3-18:0, 4-16:1):PC (1-16:0, 2-16:1) acyltransferase, mitochondrial membrane (reversible) (EC 2.3.1.23), encoded by TAZ1. PMID 22345606.
- 0.0427383 prot_Q06510 [cytoplasm] + monolysocardiolipin (2-18:1, 3-18:0, 4-16:1) [mitochondrial membrane] + phosphatidylcholine (1-16:1, 2-16:1) [mitochondrial membrane] -> cardiolipin (1-16:1, 2-18:1, 3-18:0, 4-16:1) [mitochondrial membrane] + 1-acylglycerophosphocholine (16:1) [mitochondrial membrane]. MLCL (2-18:1, 3-18:0, 4-16:1):PC (1-16:1, 2-16:1) acyltransferase, mitochondrial membrane (EC 2.3.1.23), encoded by TAZ1. PMID 22345606.
- 0.0427383 prot_Q06510 [cytoplasm] + cardiolipin (1-16:1, 2-18:1, 3-18:0, 4-16:1) [mitochondrial membrane] + 1-acylglycerophosphocholine (16:1) [mitochondrial membrane] -> monolysocardiolipin (2-18:1, 3-18:0, 4-16:1) [mitochondrial membrane] + phosphatidylcholine (1-16:1, 2-16:1) [mitochondrial membrane]. MLCL (2-18:1, 3-18:0, 4-16:1):PC (1-16:1, 2-16:1) acyltransferase, mitochondrial membrane (reversible) (EC 2.3.1.23), encoded by TAZ1. PMID 22345606.
- 0.0427383 prot_Q06510 [cytoplasm] + monolysocardiolipin (2-18:1, 3-18:0, 4-16:1) [mitochondrial membrane] + phosphatidylcholine (1-18:0, 2-16:1) [mitochondrial membrane] -> cardiolipin (1-16:1, 2-18:1, 3-18:0, 4-16:1) [mitochondrial membrane] + 1-acylglycerophosphocholine (18:0) [mitochondrial membrane]. MLCL (2-18:1, 3-18:0, 4-16:1):PC (1-18:0, 2-16:1) acyltransferase, mitochondrial membrane (EC 2.3.1.23), encoded by TAZ1. PMID 22345606.
- 0.0427383 prot_Q06510 [cytoplasm] + cardiolipin (1-16:1, 2-18:1, 3-18:0, 4-16:1) [mitochondrial membrane] + 1-acylglycerophosphocholine (18:1) [mitochondrial membrane] -> monolysocardiolipin (2-18:1, 3-18:0, 4-16:1) [mitochondrial membrane] + phosphatidylcholine (1-18:1, 2-16:1) [mitochondrial membrane]. MLCL (2-18:1, 3-18:0, 4-16:1):PC (1-18:1, 2-16:1) acyltransferase, mitochondrial membrane (reversible) (EC 2.3.1.23), encoded by TAZ1. PMID 22345606.
- 0.0427383 prot_Q06510 [cytoplasm] + monolysocardiolipin (2-18:1, 3-18:0, 4-16:1) [mitochondrial membrane] + phosphatidylcholine (1-18:1, 2-16:1) [mitochondrial membrane] -> cardiolipin (1-16:1, 2-18:1, 3-18:0, 4-16:1) [mitochondrial membrane] + 1-acylglycerophosphocholine (18:1) [mitochondrial membrane]. MLCL (2-18:1, 3-18:0, 4-16:1):PC (1-18:1, 2-16:1) acyltransferase, mitochondrial membrane (EC 2.3.1.23), encoded by TAZ1. PMID 22345606.
- 0.0427383 prot_Q06510 [cytoplasm] + 1-acylglycerophosphocholine (18:1) [mitochondrial membrane] + cardiolipin (1-18:1, 2-18:1, 3-16:1, 4-16:1) [mitochondrial membrane] -> monolysocardiolipin (2-18:1, 3-16:1, 4-16:1) [mitochondrial membrane] + phosphatidylcholine (1-18:1, 2-18:1) [mitochondrial membrane]. MLCL (2-18:1, 3-16:1, 4-16:1):PC (1-18:1, 2-18:1) acyltransferase, mitochondrial membrane (reversible) (EC 2.3.1.23), encoded by TAZ1. PMID 22345606.
- 0.0427383 prot_Q06510 [cytoplasm] + monolysocardiolipin (2-18:1, 3-18:1, 4-16:1) [mitochondrial membrane] + phosphatidylcholine (1-18:1, 2-18:1) [mitochondrial membrane] -> 1-acylglycerophosphocholine (18:1) [mitochondrial membrane] + cardiolipin (1-18:1, 2-18:1, 3-18:1, 4-16:1) [mitochondrial membrane]. MLCL (2-18:1, 3-18:1, 4-16:1):PC (1-18:1, 2-18:1) acyltransferase, mitochondrial membrane (EC 2.3.1.23), encoded by TAZ1. PMID 22345606.
- 0.0427383 prot_Q06510 [cytoplasm] + 1-acylglycerophosphocholine (18:1) [mitochondrial membrane] + cardiolipin (1-18:1, 2-18:1, 3-18:0, 4-16:1) [mitochondrial membrane] -> monolysocardiolipin (2-18:1, 3-18:0, 4-16:1) [mitochondrial membrane] + phosphatidylcholine (1-18:1, 2-18:1) [mitochondrial membrane]. MLCL (2-18:1, 3-18:0, 4-16:1):PC (1-18:1, 2-18:1) acyltransferase, mitochondrial membrane (reversible) (EC 2.3.1.23), encoded by TAZ1. PMID 22345606.
- 0.0427383 prot_Q06510 [cytoplasm] + monolysocardiolipin (2-18:1, 3-18:0, 4-16:1) [mitochondrial membrane] + phosphatidylcholine (1-16:0, 2-18:1) [mitochondrial membrane] -> 1-acylglycerophosphocholine (16:0) [mitochondrial membrane] + cardiolipin (1-18:1, 2-18:1, 3-18:0, 4-16:1) [mitochondrial membrane]. MLCL (2-18:1, 3-18:0, 4-16:1):PC (1-16:0, 2-18:1) acyltransferase, mitochondrial membrane (EC 2.3.1.23), encoded by TAZ1. PMID 22345606.
- 0.0427383 prot_Q06510 [cytoplasm] + 1-acylglycerophosphocholine (16:0) [mitochondrial membrane] + cardiolipin (1-18:1, 2-18:1, 3-18:0, 4-16:1) [mitochondrial membrane] -> monolysocardiolipin (2-18:1, 3-18:0, 4-16:1) [mitochondrial membrane] + phosphatidylcholine (1-16:0, 2-18:1) [mitochondrial membrane]. MLCL (2-18:1, 3-18:0, 4-16:1):PC (1-16:0, 2-18:1) acyltransferase, mitochondrial membrane (reversible) (EC 2.3.1.23), encoded by TAZ1. PMID 22345606.
- 0.0427383 prot_Q06510 [cytoplasm] + monolysocardiolipin (2-18:1, 3-18:0, 4-16:1) [mitochondrial membrane] + phosphatidylcholine (1-16:1, 2-18:1) [mitochondrial membrane] -> 1-acylglycerophosphocholine (16:1) [mitochondrial membrane] + cardiolipin (1-18:1, 2-18:1, 3-18:0, 4-16:1) [mitochondrial membrane]. MLCL (2-18:1, 3-18:0, 4-16:1):PC (1-16:1, 2-18:1) acyltransferase, mitochondrial membrane (EC 2.3.1.23), encoded by TAZ1. PMID 22345606.
- 0.0427383 prot_Q06510 [cytoplasm] + 1-acylglycerophosphocholine (16:1) [mitochondrial membrane] + cardiolipin (1-18:1, 2-18:1, 3-18:0, 4-16:1) [mitochondrial membrane] -> monolysocardiolipin (2-18:1, 3-18:0, 4-16:1) [mitochondrial membrane] + phosphatidylcholine (1-16:1, 2-18:1) [mitochondrial membrane]. MLCL (2-18:1, 3-18:0, 4-16:1):PC (1-16:1, 2-18:1) acyltransferase, mitochondrial membrane (reversible) (EC 2.3.1.23), encoded by TAZ1. PMID 22345606.
- 0.0427383 prot_Q06510 [cytoplasm] + monolysocardiolipin (2-18:1, 3-18:1, 4-16:1) [mitochondrial membrane] + phosphatidylcholine (1-16:1, 2-18:1) [mitochondrial membrane] -> 1-acylglycerophosphocholine (16:1) [mitochondrial membrane] + cardiolipin (1-18:1, 2-18:1, 3-18:1, 4-16:1) [mitochondrial membrane]. MLCL (2-18:1, 3-18:1, 4-16:1):PC (1-16:1, 2-18:1) acyltransferase, mitochondrial membrane (EC 2.3.1.23), encoded by TAZ1. PMID 22345606.
- 0.0427383 prot_Q06510 [cytoplasm] + 1-acylglycerophosphocholine (16:1) [mitochondrial membrane] + cardiolipin (1-18:1, 2-18:1, 3-18:1, 4-16:1) [mitochondrial membrane] -> monolysocardiolipin (2-18:1, 3-18:1, 4-16:1) [mitochondrial membrane] + phosphatidylcholine (1-16:1, 2-18:1) [mitochondrial membrane]. MLCL (2-18:1, 3-18:1, 4-16:1):PC (1-16:1, 2-18:1) acyltransferase, mitochondrial membrane (reversible) (EC 2.3.1.23), encoded by TAZ1. PMID 22345606.
- 0.0427383 prot_Q06510 [cytoplasm] + monolysocardiolipin (2-18:1, 3-18:1, 4-16:1) [mitochondrial membrane] + phosphatidylcholine (1-16:0, 2-18:1) [mitochondrial membrane] -> 1-acylglycerophosphocholine (16:0) [mitochondrial membrane] + cardiolipin (1-18:1, 2-18:1, 3-18:1, 4-16:1) [mitochondrial membrane]. MLCL (2-18:1, 3-18:1, 4-16:1):PC (1-16:0, 2-18:1) acyltransferase, mitochondrial membrane (EC 2.3.1.23), encoded by TAZ1. PMID 22345606.

Subsystem: Glycerophospholipid metabolism